A KEGG organism pathway
Organism: Shigella sonnei Ss046 (Prokaryotes > Bacteria > Enterobacteria > Shigella) (part 2 of 2)
Genes are placed on KEGG's reference pathway by orthology. The organism may not use every step.

## Reaction sequence 10
2) 4-Phospho-D-erythronate <=> 2-Oxo-3-hydroxy-4-phosphobutanoate. 4-Phospho-D-erythronate + NAD+ <=> 2-Oxo-3-hydroxy-4-phosphobutanoate + NADH + H+ (R04210, EC 1.1.1.290). Catalysed by erythronate-4-phosphate dehydrogenase: pdxB (SSON_2378).
3) 2-Oxo-3-hydroxy-4-phosphobutanoate <=> O-Phospho-4-hydroxy-L-threonine. O-Phospho-4-hydroxy-L-threonine + 2-Oxoglutarate <=> 2-Oxo-3-hydroxy-4-phosphobutanoate + L-Glutamate (R05085, EC 2.6.1.52). Catalysed by phosphoserine aminotransferase: serC (SSON_0908).
4) O-Phospho-4-hydroxy-L-threonine => 2-Amino-3-oxo-4-phosphonooxybutyrate. O-Phospho-4-hydroxy-L-threonine + NAD+ <=> 2-Amino-3-oxo-4-phosphonooxybutyrate + NADH + H+ (R05681, EC 1.1.1.262). Catalysed by 4-hydroxythreonine-4-phosphate dehydrogenase: pdxA (SSON_0060).
5) 2-Amino-3-oxo-4-phosphonooxybutyrate => 3-Amino-2-oxopropyl phosphate. 2-Amino-3-oxo-4-phosphonooxybutyrate <=> 3-Amino-2-oxopropyl phosphate + CO2 (R07406, EC 1.1.1.262). Catalysed by 4-hydroxythreonine-4-phosphate dehydrogenase: pdxA.
6) 3-Amino-2-oxopropyl phosphate => Pyridoxine phosphate. 3-Amino-2-oxopropyl phosphate + 1-Deoxy-D-xylulose 5-phosphate <=> Pyridoxine phosphate + Orthophosphate + 2 H2O (R05838, EC 2.6.99.2). Catalysed by pyridoxine 5-phosphate synthase: pdxJ (SSON_2688).
7) Pyridoxine phosphate => Pyridoxal phosphate. Pyridoxine phosphate + Oxygen <=> Hydrogen peroxide + Pyridoxal phosphate (R00278, EC 1.4.3.5). Catalysed by pyridoxamine 5'-phosphate oxidase: pdxH (SSON_1518).

## Reaction sequence 11
1) L-Glutamine => Carbamoyl phosphate. 2 ATP + L-Glutamine + HCO3- + H2O <=> 2 ADP + Orthophosphate + L-Glutamate + Carbamoyl phosphate (R00575, EC 6.3.5.5). Catalysed by carbamoyl-phosphate synthase large subunit: carB (SSON_0038); carbamoyl-phosphate synthase small subunit: carA (SSON_0037).
2) Carbamoyl phosphate => N-Carbamoyl-L-aspartate. Carbamoyl phosphate + L-Aspartate <=> Orthophosphate + N-Carbamoyl-L-aspartate (R01397, EC 2.1.3.2). Catalysed by aspartate carbamoyltransferase catalytic subunit: pyrB (SSON_4426); aspartate carbamoyltransferase regulatory subunit: pyrI (SSON_4425).
3) N-Carbamoyl-L-aspartate => (S)-Dihydroorotate. (S)-Dihydroorotate + H2O <=> N-Carbamoyl-L-aspartate (R01993, EC 3.5.2.3). Catalysed by dihydroorotase: pyrC (SSON_1082).
4) (S)-Dihydroorotate => Orotate. (S)-Dihydroorotate + Quinone <=> Orotate + Hydroquinone (R01868, EC 1.3.5.2). Catalysed by dihydroorotate dehydrogenase: pyrD (SSON_0949).
5) Orotate + 5-Phospho-alpha-D-ribose 1-diphosphate => Orotidine 5'-phosphate. Orotidine 5'-phosphate + Diphosphate <=> Orotate + 5-Phospho-alpha-D-ribose 1-diphosphate (R01870, EC 2.4.2.10). Catalysed by orotate phosphoribosyltransferase: pyrE (SSON_3764).
6) Orotidine 5'-phosphate => UMP. Orotidine 5'-phosphate <=> UMP + CO2 (R00965, EC 4.1.1.23). Catalysed by orotidine-5'-phosphate decarboxylase: pyrF (SSON_1859).

## Reaction sequence 12
1) UMP <=> UDP. ATP + UMP <=> ADP + UDP (R00158, EC 2.7.4.22). Catalysed by uridylate kinase: pyrH (SSON_0183).
2) UDP <=> UTP. ATP + UDP <=> ADP + UTP (R00156, EC 2.7.4.6). Catalysed by nucleoside-diphosphate kinase: ndk (SSON_2600).
3) UTP => CTP. ATP + UTP + Ammonia <=> ADP + Orthophosphate + CTP (R00571, EC 6.3.4.2). Catalysed by CTP synthase: pyrG (SSON_2937). Alternatively: ATP + UTP + L-Glutamine + H2O <=> ADP + Orthophosphate + CTP + L-Glutamate (R00573, EC 6.3.4.2). Catalysed by CTP synthase: pyrG.
4) CTP <=> CDP. ATP + CDP <=> ADP + CTP (R00570, EC 2.7.4.6). Catalysed by nucleoside-diphosphate kinase: ndk.

## Reaction sequence 13
1) L-Valine <=> 3-Methyl-2-oxobutanoic acid. L-Valine + 2-Oxoglutarate <=> 3-Methyl-2-oxobutanoic acid + L-Glutamate (R01214, EC 2.6.1.42). Catalysed by branched-chain amino acid aminotransferase: ilvE (SSON_3941).
2) 3-Methyl-2-oxobutanoic acid => 2-Dehydropantoate. 5,10-Methylenetetrahydrofolate + 3-Methyl-2-oxobutanoic acid + H2O <=> Tetrahydrofolate + 2-Dehydropantoate (R01226, EC 2.1.2.11). Catalysed by 3-methyl-2-oxobutanoate hydroxymethyltransferase: panB (SSON_0142).
3) 2-Dehydropantoate => (R)-Pantoate. (R)-Pantoate + NADP+ <=> 2-Dehydropantoate + NADPH + H+ (R02472, EC 1.1.1.169). Catalysed by 2-dehydropantoate 2-reductase: apbA (SSON_0402).
4) New starting compound: L-Aspartate => beta-Alanine. L-Aspartate <=> beta-Alanine + CO2 (R00489, EC 4.1.1.11). Catalysed by aspartate 1-decarboxylase: panD (SSON_0139).
5) (R)-Pantoate + beta-Alanine => Pantothenate. ATP + (R)-Pantoate + beta-Alanine <=> AMP + Diphosphate + Pantothenate (R02473, EC 6.3.2.1). Catalysed by pantoate--beta-alanine ligase: panC (SSON_0141).

## Reaction sequence 14
1) Pantothenate => D-4'-Phosphopantothenate. ATP + Pantothenate <=> ADP + D-4'-Phosphopantothenate (R03018, EC 2.7.1.33). Catalysed by type I pantothenate kinase: coaA (SSON_4147).
2) D-4'-Phosphopantothenate => (R)-4'-Phosphopantothenoyl-L-cysteine. CTP + D-4'-Phosphopantothenate + L-Cysteine <=> CMP + Diphosphate + (R)-4'-Phosphopantothenoyl-L-cysteine (R04231, EC 6.3.2.5). Catalysed by phosphopantothenoylcysteine decarboxylase / phosphopantothenate---cysteine ligase: dfp (SSON_3767).
3) (R)-4'-Phosphopantothenoyl-L-cysteine => Pantetheine 4'-phosphate. (R)-4'-Phosphopantothenoyl-L-cysteine <=> Pantetheine 4'-phosphate + CO2 (R03269, EC 4.1.1.36). Catalysed by phosphopantothenoylcysteine decarboxylase / phosphopantothenate---cysteine ligase: dfp.
4) Pantetheine 4'-phosphate => Dephospho-CoA. ATP + Pantetheine 4'-phosphate <=> Diphosphate + Dephospho-CoA (R03035, EC 2.7.7.3). Catalysed by pantetheine-phosphate adenylyltransferase: kdtB (SSON_3773).
5) Dephospho-CoA => CoA. ATP + Dephospho-CoA <=> ADP + CoA (R00130, EC 2.7.1.24). Catalysed by dephospho-CoA kinase: yacE (SSON_0111).

## Reaction sequence 15
1) Pimeloyl-[acyl-carrier protein] => 8-Amino-7-oxononanoate. Pimeloyl-[acyl-carrier protein] + L-Alanine <=> 8-Amino-7-oxononanoate + Acyl-carrier protein + CO2 (R10124, EC 2.3.1.47). Catalysed by 8-amino-7-oxononanoate synthase: bioF (SSON_0755).
2) New starting compound: Pimeloyl-CoA => 8-Amino-7-oxononanoate. Pimeloyl-CoA + L-Alanine <=> 8-Amino-7-oxononanoate + CoA + CO2 (R03210, EC 2.3.1.47). Catalysed by 8-amino-7-oxononanoate synthase: bioF.
3) 8-Amino-7-oxononanoate => 7,8-Diaminononanoate. S-Adenosyl-L-methionine + 8-Amino-7-oxononanoate <=> S-Adenosyl-4-methylthio-2-oxobutanoate + 7,8-Diaminononanoate (R03231, EC 2.6.1.62). Catalysed by adenosylmethionine---8-amino-7-oxononanoate aminotransferase: bioA (SSON_0753).
4) 7,8-Diaminononanoate => Dethiobiotin. ATP + 7,8-Diaminononanoate + CO2 <=> ADP + Orthophosphate + Dethiobiotin (R03182, EC 6.3.3.3). Catalysed by dethiobiotin synthetase: bioD (SSON_0757), SSON_1571.
5) Dethiobiotin => Biotin. Dethiobiotin + Sulfur donor + 2 S-Adenosyl-L-methionine + 2 e- + 2 H+ <=> Biotin + 2 L-Methionine + 2 5'-Deoxyadenosine (R01078, EC 2.8.1.6). Catalysed by biotin synthase: bioB (SSON_0754).

## Reaction sequence 16
1) GTP => (8S)-3',8-Cyclo-7,8-dihydroguanosine 5'-triphosphate. GTP + S-Adenosyl-L-methionine + Reduced acceptor <=> (8S)-3',8-Cyclo-7,8-dihydroguanosine 5'-triphosphate + 5'-Deoxyadenosine + L-Methionine + Acceptor (R09394, EC 4.1.99.22). Catalysed by GTP 3',8-cyclase: moaA (SSON_0760).
2) (8S)-3',8-Cyclo-7,8-dihydroguanosine 5'-triphosphate => Precursor Z. (8S)-3',8-Cyclo-7,8-dihydroguanosine 5'-triphosphate + H2O <=> Precursor Z + Diphosphate (R11372, EC 4.6.1.17). Catalysed by cyclic pyranopterin monophosphate synthase: moaC (SSON_0762).
3) Precursor Z => Molybdopterin. Precursor Z + 2 Thiocarboxy-[sulfur-carrier protein] <=> Molybdopterin + 2 Sulfur-carrier protein (R09395, EC 2.8.1.12). Catalysed by molybdopterin synthase catalytic subunit: moaE (SSON_0764).
4) Molybdopterin => Adenylated molybdopterin. ATP + Molybdopterin <=> Diphosphate + Adenylated molybdopterin (R09726, EC 2.7.7.75). Catalysed by molybdopterin adenylyltransferase: moaB (SSON_0761); molybdopterin adenylyltransferase: mog (SSON_0010).
5) Adenylated molybdopterin => Molybdoenzyme molybdenum cofactor. Adenylated molybdopterin + Molybdate <=> Molybdoenzyme molybdenum cofactor + AMP + H2O (R09735, EC 2.10.1.1). Catalysed by molybdopterin molybdotransferase: moeA (SSON_0809).

## Reaction sequence 17
1) IMP => N6-(1,2-Dicarboxyethyl)-AMP. GTP + IMP + L-Aspartate <=> GDP + Orthophosphate + N6-(1,2-Dicarboxyethyl)-AMP (R01135, EC 6.3.4.4). Catalysed by adenylosuccinate synthase: purA (SSON_4362).
2) N6-(1,2-Dicarboxyethyl)-AMP => AMP. N6-(1,2-Dicarboxyethyl)-AMP <=> Fumarate + AMP (R01083, EC 4.3.2.2). Catalysed by adenylosuccinate lyase: purB (SSON_1149).
3) AMP => ADP. ATP + AMP <=> 2 ADP (R00127, EC 2.7.4.3). Catalysed by adenylate kinase: adk (SSON_0461).
4) ADP => ATP. ATP + NDP <=> ADP + Nucleoside triphosphate (R00331, EC 2.7.4.6). Catalysed by nucleoside-diphosphate kinase: ndk.

## Reaction sequence 18
1) Octanoyl-[acp] => [Lipoyl-carrier protein E2]-N6-octanoyl-L-lysine. Octanoyl-[acp] + Lipoyl-carrier protein E2 <=> [Lipoyl-carrier protein E2]-N6-octanoyl-L-lysine + Acyl-carrier protein (R12427, EC 2.3.1.181). Catalysed by lipoyl(octanoyl) transferase: lipB (SSON_0584).
2) [Lipoyl-carrier protein E2]-N6-octanoyl-L-lysine => Enzyme N6-(dihydrolipoyl)lysine. [Lipoyl-carrier protein E2]-N6-octanoyl-L-lysine + [Fe-S] cluster scaffold protein carrying a [4Fe-4S]2+ cluster + 2 S-Adenosyl-L-methionine + 2 Reduced [2Fe-2S] ferredoxin + 8 H+ <=> Enzyme N6-(dihydrolipoyl)lysine + [Fe-S] cluster scaffold protein + 2 Hydrogen sulfide + 4 Fe2+ + 2 L-Methionine + 2 5'-Deoxyadenosine + 2 Oxidized [2Fe-2S] ferredoxin (R12423, EC 2.8.1.8). Catalysed by lipoyl synthase: lipA (SSON_0582).
3) From the substrate of step 1: Octanoyl-[acp] => [Glycine cleavage system H]-N6-octanoyl-L-lysine. Octanoyl-[acp] + Glycine cleavage system H <=> [Glycine cleavage system H]-N6-octanoyl-L-lysine + Acyl-carrier protein (R12428, EC 2.3.1.181). Catalysed by lipoyl(octanoyl) transferase: lipB.
4) [Glycine cleavage system H]-N6-octanoyl-L-lysine => Dihydrolipoylprotein. [Glycine cleavage system H]-N6-octanoyl-L-lysine + [Fe-S] cluster scaffold protein carrying a [4Fe-4S]2+ cluster + 2 S-Adenosyl-L-methionine + 2 Reduced [2Fe-2S] ferredoxin + 8 H+ <=> Dihydrolipoylprotein + [Fe-S] cluster scaffold protein + 2 Hydrogen sulfide + 4 Fe2+ + 2 L-Methionine + 2 5'-Deoxyadenosine + 2 Oxidized [2Fe-2S] ferredoxin (R12424, EC 2.8.1.8). Catalysed by lipoyl synthase: lipA.

## Reaction sequence 19
1) L-Glutamate => gamma-L-Glutamyl-L-cysteine. ATP + L-Glutamate + L-Cysteine <=> ADP + Orthophosphate + gamma-L-Glutamyl-L-cysteine (R00894, EC 6.3.2.2). Catalysed by glutamate---cysteine ligase: gshA (SSON_2832).
2) gamma-L-Glutamyl-L-cysteine => Glutathione. ATP + gamma-L-Glutamyl-L-cysteine + Glycine <=> ADP + Orthophosphate + Glutathione (R00497, EC 6.3.2.3). Catalysed by glutathione synthase: gshB (SSON_3101).

## Reaction sequence 20 (genes listed for only part of it)
1) Cob(II)yrinate a,c diamide => Adenosyl cobyrinate a,c diamide. 2 ATP + 2 Cob(II)yrinate a,c diamide + [Reduced NADPH---hemoprotein reductase] <=> 2 Triphosphate + 2 Adenosyl cobyrinate a,c diamide + [Oxidized NADPH---hemoprotein reductase] (R12184, EC 2.5.1.17). Catalysed by cob(I)alamin adenosyltransferase: btuR (SSON_1873).
2) Adenosyl cobyrinate a,c diamide => Adenosyl cobyrinate hexaamide. Reaction R05225. No gene is listed for this step.
3) Adenosyl cobyrinate hexaamide => Adenosyl cobinamide. Reaction R07302. No gene is listed for this step.
4) Adenosyl cobinamide => Adenosyl cobinamide phosphate. Adenosyl cobinamide + ATP <=> Adenosyl cobinamide phosphate + ADP (R05221, EC 2.7.1.156). Catalysed by adenosylcobinamide kinase / adenosylcobinamide-phosphate guanylyltransferase: cobU (SSON_2054). Alternatively: Adenosyl cobinamide + GTP <=> Adenosyl cobinamide phosphate + GDP (R06558, EC 2.7.1.156). Catalysed by adenosylcobinamide kinase / adenosylcobinamide-phosphate guanylyltransferase: cobU.
5) Adenosyl cobinamide phosphate => Adenosine-GDP-cobinamide. Adenosyl cobinamide phosphate + GTP <=> Adenosine-GDP-cobinamide + Diphosphate (R05222, EC 2.7.7.62). Catalysed by adenosylcobinamide kinase / adenosylcobinamide-phosphate guanylyltransferase: cobU.
6) New starting compound: Dimethylbenzimidazole => N1-(5-Phospho-alpha-D-ribosyl)-5,6-dimethylbenzimidazole. Nicotinate D-ribonucleotide + Dimethylbenzimidazole <=> Nicotinate + N1-(5-Phospho-alpha-D-ribosyl)-5,6-dimethylbenzimidazole + H+ (R04148, EC 2.4.2.21). Catalysed by nicotinate-nucleotide--dimethylbenzimidazole phosphoribosyltransferase: cobT (SSON_2052).
7) N1-(5-Phospho-alpha-D-ribosyl)-5,6-dimethylbenzimidazole => alpha-Ribazole. N1-(5-Phospho-alpha-D-ribosyl)-5,6-dimethylbenzimidazole + H2O <=> alpha-Ribazole + Orthophosphate (R04594, EC 3.1.3.73). Catalysed by alpha-ribazole phosphatase: phpB (SSON_0592).
8) Adenosine-GDP-cobinamide + alpha-Ribazole => Cobamide coenzyme. Cobamide coenzyme + GMP <=> Adenosine-GDP-cobinamide + alpha-Ribazole (R05223, EC 2.7.8.26). Catalysed by adenosylcobinamide-GDP ribazoletransferase: cobS (SSON_2053).

## Reaction sequence 21 (genes listed for only part of it)
1) Tetrahydrofolate => 5,10-Methylenetetrahydrofolate. 5,10-Methylenetetrahydrofolate + Glycine + H2O <=> Tetrahydrofolate + L-Serine (R00945, EC 2.1.2.1). Catalysed by glycine hydroxymethyltransferase: glyA (SSON_2634).
2) 5,10-Methylenetetrahydrofolate <=> 5,10-Methenyltetrahydrofolate. 5,10-Methylenetetrahydrofolate + NADP+ <=> 5,10-Methenyltetrahydrofolate + NADPH (R01220, EC 1.5.1.5). Catalysed by methylenetetrahydrofolate dehydrogenase (NADP+) / methenyltetrahydrofolate cyclohydrolase: folD (SSON_0489).
3) 5,10-Methenyltetrahydrofolate <=> 10-Formyltetrahydrofolate. 5,10-Methenyltetrahydrofolate + H2O <=> 10-Formyltetrahydrofolate + H+ (R01655, EC 3.5.4.9). Catalysed by methylenetetrahydrofolate dehydrogenase (NADP+) / methenyltetrahydrofolate cyclohydrolase: folD.
4) 10-Formyltetrahydrofolate => Tetrahydrofolate. Reaction R00943. No gene is listed for this step.

## Reaction sequence 22 (genes listed for only part of it)
1) L-Aspartate => Iminoaspartate. Reaction R00481 or R07410 or R07407. No gene is listed for this step.
2) Iminoaspartate => Quinolinate. Reaction R04292. No gene is listed for this step.
3) Quinolinate => Nicotinate D-ribonucleotide. Nicotinate D-ribonucleotide + Diphosphate + CO2 <=> Quinolinate + 5-Phospho-alpha-D-ribose 1-diphosphate (R03348, EC 2.4.2.19). Catalysed by nicotinate-nucleotide pyrophosphorylase (carboxylating): nadC (SSON_0117).
4) Nicotinate D-ribonucleotide => Deamino-NAD+. ATP + Nicotinate D-ribonucleotide <=> Diphosphate + Deamino-NAD+ (R03005, EC 2.7.7.18). Catalysed by nicotinate-nucleotide adenylyltransferase: ybeN (SSON_0593).
5) Deamino-NAD+ => NAD+. ATP + Deamino-NAD+ + Ammonia <=> AMP + Diphosphate + NAD+ (R00189, EC 6.3.1.5). Catalysed by NAD+ synthase: nadE (SSON_1418).

## Further reactions
  Coproporphyrin III => Fe-coproporphyrin III. Fe-coproporphyrin III + 2 H+ <=> Coproporphyrin III + Fe2+ (R11329, EC 4.99.1.9). Catalysed by protoporphyrin/coproporphyrin ferrochelatase: hemH.
  D-Fructose 6-phosphate => D-Mannose 6-phosphate. D-Mannose 6-phosphate <=> D-Fructose 6-phosphate (R00772, EC 5.3.1.8). Catalysed by mannose-6-phosphate isomerase: manA (SSON_1547).
  D-Glucose 1-phosphate => UDP-glucose. UTP + D-Glucose 1-phosphate <=> Diphosphate + UDP-glucose (R00289, EC 2.7.7.9). Catalysed by UTP--glucose-1-phosphate uridylyltransferase: galU (SSON_1943).
  UDP-glucose => UDP-glucuronate. UDP-glucose + H2O + 2 NAD+ <=> UDP-glucuronate + 2 NADH + 2 H+ (R00286, EC 1.1.1.22). Catalysed by UDPglucose 6-dehydrogenase: ugd (SSON_2099).
  beta-D-Glucuronoside => D-Glucuronate. H2O + beta-D-Glucuronoside <=> D-Glucuronate + Alcohol (R01478, EC 3.2.1.31). Catalysed by beta-glucuronidase: uidA (SSON_1543).
  Thiamin monophosphate => Thiamine. Thiamin monophosphate + H2O <=> Thiamine + Orthophosphate (R02135, EC 3.1.3.1). Catalysed by alkaline phosphatase: phoA.
  8-Amino-7-(carboxyamino)nonanoate => Dethiobiotin. 8-Amino-7-(carboxyamino)nonanoate + ATP <=> Dethiobiotin + ADP + Orthophosphate (R12934, EC 6.3.3.3). Catalysed by dethiobiotin synthetase: bioD, SSON_1571.
  Chorismate => 4-Amino-4-deoxychorismate. Chorismate + L-Glutamine <=> 4-Amino-4-deoxychorismate + L-Glutamate (R01716, EC 2.6.1.85). Catalysed by para-aminobenzoate synthetase component II: pabA (SSON_3491); para-aminobenzoate synthetase component I: pabB (SSON_1348).
  4-Amino-4-deoxychorismate => 4-Aminobenzoate. 4-Amino-4-deoxychorismate <=> 4-Aminobenzoate + Pyruvate (R05553, EC 4.1.3.38). Catalysed by 4-amino-4-deoxychorismate lyase: pabC (SSON_1116).
  Phylloquinone => Phylloquinol. Phylloquinone + NADH + H+ <=> Phylloquinol + NAD+ (R03816, EC 1.6.5.2). Catalysed by NAD(P)H dehydrogenase (quinone): wrbA (SSON_1014); NAD(P)H dehydrogenase (quinone): ytfG (SSON_4397).
  Heme => Heme O. Heme + H2O + trans,trans-Farnesyl diphosphate <=> Heme O + Diphosphate (R07411, EC 2.5.1.141). Catalysed by heme o synthase: cyoE (SSON_0411).
  GTP => 7,8-Dihydroneopterin 3'-triphosphate. GTP + H2O <=> 7,8-Dihydroneopterin 3'-triphosphate + Formate (R00424, EC 3.5.4.16). Catalysed by GTP cyclohydrolase IA: folE.
  7,8-Dihydroneopterin 3'-triphosphate => 6-Pyruvoyltetrahydropterin. 7,8-Dihydroneopterin 3'-triphosphate <=> 6-Pyruvoyltetrahydropterin + Triphosphate (R04286, EC 4.2.3.12). Catalysed by 6-pyruvoyltetrahydropterin/6-carboxytetrahydropterin synthase: ygcM (SSON_2918).
  4-Methyl-5-(2-phosphooxyethyl)thiazole + 4-Amino-5-hydroxymethyl-2-methylpyrimidine diphosphate => Thiamin monophosphate. 4-Amino-5-hydroxymethyl-2-methylpyrimidine diphosphate + 4-Methyl-5-(2-phosphooxyethyl)thiazole <=> Diphosphate + Thiamin monophosphate (R03223, EC 2.5.1.3). Catalysed by thiamine-phosphate pyrophosphorylase: thiE.
  Menaquinone => Menaquinol. Menaquinone + H+ + NADH <=> Menaquinol + NAD+ (R02964, EC 1.6.5.2). Catalysed by NAD(P)H dehydrogenase (quinone): wrbA; NAD(P)H dehydrogenase (quinone): ytfG.
  NAD+ => NADP+. ATP + NAD+ <=> ADP + NADP+ (R00104, EC 2.7.1.23). Catalysed by NAD+ kinase: yfjB (SSON_2771).
  Dihydrofolate <=> Folate. Dihydrofolate + NAD+ <=> Folate + NADH + H+ (R02235, EC 1.5.1.3). Catalysed by dihydrofolate reductase: folA.
  Folate => Tetrahydrofolate. Tetrahydrofolate + 2 NAD+ <=> Folate + 2 NADH + 2 H+ (R00937, EC 1.5.1.3). Catalysed by dihydrofolate reductase: folA.
  Tetrahydrofolate <=> THF-L-glutamate. ATP + Tetrahydrofolate + L-Glutamate <=> ADP + Orthophosphate + THF-L-glutamate (R00942, EC 6.3.2.17). Catalysed by dihydrofolate synthase / folylpolyglutamate synthase: folC.
  Folate => Tetrahydrofolate. Tetrahydrofolate + 2 NADP+ <=> Folate + 2 NADPH + 2 H+ (R00940, EC 1.5.1.3). Catalysed by dihydrofolate reductase: folA.
  Dihydrofolate <=> Folate. Dihydrofolate + NADP+ <=> Folate + NADPH + H+ (R02236, EC 1.5.1.3). Catalysed by dihydrofolate reductase: folA.
  4-Amino-5-hydroxymethyl-2-methylpyrimidine => 4-Amino-2-methyl-5-(phosphooxymethyl)pyrimidine. ATP + 4-Amino-5-hydroxymethyl-2-methylpyrimidine <=> ADP + 4-Amino-2-methyl-5-(phosphooxymethyl)pyrimidine (R03471, EC 2.7.1.49). Catalysed by hydroxymethylpyrimidine/phosphomethylpyrimidine kinase: thiD.
  5-(2-Hydroxyethyl)-4-methylthiazole => 4-Methyl-5-(2-phosphooxyethyl)thiazole. ATP + 5-(2-Hydroxyethyl)-4-methylthiazole <=> ADP + 4-Methyl-5-(2-phosphooxyethyl)thiazole (R04448, EC 2.7.1.50). Catalysed by hydroxyethylthiazole kinase: thiM (SSON_2152).
  Enzyme N6-(dihydrolipoyl)lysine <=> Enzyme N6-(lipoyl)lysine. Enzyme N6-(dihydrolipoyl)lysine + NAD+ <=> Enzyme N6-(lipoyl)lysine + NADH + H+ (R07618, EC 1.8.1.4). Catalysed by dihydrolipoyl dehydrogenase: lpdA (SSON_0124).
  Pyridoxal <=> Pyridoxal phosphate. ATP + Pyridoxal <=> ADP + Pyridoxal phosphate (R00174, EC 2.7.1.35). Catalysed by pyridoxine kinase: pdxY (SSON_1520), pdxK (SSON_2508).
  L-Methionine => S-Adenosyl-L-methionine. Orthophosphate + Diphosphate + S-Adenosyl-L-methionine <=> ATP + L-Methionine + H2O (R00177, EC 2.5.1.6). Catalysed by S-adenosylmethionine synthetase: metK (SSON_3096).
  Nicotinamide => Nicotinate. Nicotinamide + H2O <=> Nicotinate + Ammonia (R01268, EC 3.5.1.19). Catalysed by nicotinamidase/pyrazinamidase: ydjB (SSON_1387).
  Nicotinate => Nicotinate D-ribonucleotide. Nicotinate D-ribonucleotide + Diphosphate + ADP + Orthophosphate <=> Nicotinate + 5-Phospho-alpha-D-ribose 1-diphosphate + ATP + H2O + H+ (R01724, EC 6.3.4.21). Catalysed by nicotinate phosphoribosyltransferase: pncB (SSON_0934).
  Cob(I)alamin => Cobamide coenzyme. ATP + Cob(I)alamin <=> Triphosphate + Cobamide coenzyme (R01492, EC 2.5.1.154, 2.5.1.17). Catalysed by ethanolamine utilization cobalamin adenosyltransferase: SSON_2539; cob(I)alamin adenosyltransferase: btuR.
  Pyridoxine <=> Pyridoxine phosphate. ATP + Pyridoxine <=> ADP + Pyridoxine phosphate (R01909, EC 2.7.1.35). Catalysed by pyridoxine kinase: pdxY, pdxK.
  L-Cysteine => [Enzyme]-S-sulfanylcysteine. [Enzyme]-cysteine + L-Cysteine <=> [Enzyme]-S-sulfanylcysteine + L-Alanine (R07460, EC 2.8.1.7). Catalysed by cysteine desulfurase: yfhO (SSON_2612).
  Octanoic acid => [Lipoyl-carrier protein E2]-N6-octanoyl-L-lysine. ATP + Octanoic acid + Lipoyl-carrier protein E2 <=> [Lipoyl-carrier protein E2]-N6-octanoyl-L-lysine + AMP + Diphosphate (R12429, EC 6.3.1.20). Catalysed by lipoate---protein ligase: lplA (SSON_4536).
  7,8-Dihydrobiopterin => Tetrahydrobiopterin. Tetrahydrobiopterin + NADP+ <=> 7,8-Dihydrobiopterin + NADPH + H+ (R11765, EC 1.5.1.3). Catalysed by dihydrofolate reductase: folA.
  THF-polyglutamate <=> THF-polyglutamate. ATP + THF-polyglutamate(n) + L-Glutamate <=> ADP + Orthophosphate + THF-polyglutamate(n+1) (R04241, EC 6.3.2.17). Catalysed by dihydrofolate synthase / folylpolyglutamate synthase: folC.

## Other genes on the map
  yhbT (SSON_3303): conserved hypothetical protein [K24843]

Name of this pathway: Biosynthesis of cofactors - Shigella sonnei Ss046
KEGG pathway ssn01240

## Modules complete in this genome
  Riboflavin biosynthesis, plants and bacteria, GTP => riboflavin/FMN/FAD (M00125)
  Tetrahydrofolate biosynthesis, GTP => THF (M00126)
  Thiamine biosynthesis, prokaryotes, AIR (+ DXP/tyrosine) => TMP/TPP (M00127)
  Adenine ribonucleotide biosynthesis, IMP => ADP,ATP (M00049)
  De novo pyrimidine biosynthesis, glutamine (+ PRPP) => UMP (M00051)
  Pyrimidine ribonucleotide biosynthesis, UMP => UDP/UTP,CDP/CTP (M00052)
  Menaquinone biosynthesis, chorismate (+ polyprenyl-PP) => menaquinol (M00116)
  Ubiquinone biosynthesis, prokaryotes, chorismate (+ polyprenyl-PP) => ubiquinol (M00117)
  Glutathione biosynthesis, glutamate => glutathione (M00118)
  Pantothenate biosynthesis, valine/L-aspartate => pantothenate (M00119)
  Coenzyme A biosynthesis, pantothenate => CoA (M00120)
  Heme biosynthesis, plants and bacteria, glutamate => heme (M00121)
  Biotin biosynthesis, pimeloyl-ACP/CoA => biotin (M00123)
  Pyridoxal phosphate biosynthesis, erythrose-4P => pyridoxal-P (M00124)
  Pimeloyl-ACP biosynthesis, BioC-BioH pathway, malonyl-ACP => pimeloyl-ACP (M00572)
  Siroheme biosynthesis, glutamyl-tRNA => siroheme (M00846)
  Lipoic acid biosynthesis, plants and bacteria, octanoyl-ACP => dihydrolipoyl-E2/H (M00881)
  Molybdenum cofactor biosynthesis, GTP => molybdenum cofactor (M00880)
  Ubiquinone biosynthesis, O2-independent, prokaryotes, chorismate (+ polyprenyl-PP) => ubiquinol (M00989)
